Histidine metabolism in an organism or community that the file does not name
Subsystem of NT5005 (franciscozorrilla/melanie_screen_GEMs), a genome-scale metabolic model of an organism or community that the file does not name. It holds 5 reactions and 6 genes.
The model file names no subsystems; reactions are grouped by the subsystem or pathway that their identifiers have in BiGG, VMH, KEGG or MetaCyc, so a group may be only a fragment of its pathway.

- H+ + H2O + N-Formimidoyl-L-glutamate → L-Glutamate + Formamide in the cytosol. Formimidoylglutamase (EC 3.5.3.8), encoded by NZ_CP022413_2_1312.
- L-Histidine → Ammonium + Urocanate in the cytosol. Histidase r (EC 4.3.1.3), encoded by NZ_CP022413_2_437 or NZ_CP022413_2_886.
- H2O + Urocanate → 4-Imidazolone-5-propanoate in the cytosol. Urocanase (EC 4.2.1.49), encoded by NZ_CP022413_2_2195.
- H2O + N-Formyl-L-glutamate → Formate + L-Glutamate + 2 H+ in the cytosol. N-Formyl-L-glutamate amidohydrolase (EC 3.5.1.68), no gene assigned.
- ATP + Alpha-D-Ribose 5-phosphate ⇌ AMP + H+ + 5-Phospho-alpha-D-ribose 1-diphosphate in the cytosol. Phosphoribosylpyrophosphate synthetase (EC 2.7.6.1), encoded by NZ_CP022413_2_1542 or NZ_CP022413_2_2759.